Polycyclic aromatic hydrocarbon degradation in Dickeya dadantii (strain 3937)
Subsystem of Path2Models BMID000000141908, a genome-scale metabolic model of Dickeya dadantii (strain 3937). It holds 1 reaction.
The model assigns no subsystems; reactions are grouped by the KEGG pathway of their KEGG reaction, so a group may be only a fragment of its pathway. Arrows are two-way because the pipeline did not curate directions.

reaction | equation | compartment | EC | gene rule | PMID
Protocatechuate:oxygen 3,4-oxidoreductase (decyclizing) | 2 H(+) + 3-carboxy-cis,cis-muconate(3-) <=> 3,4-dihydroxybenzoate + dioxygen | intracellular | 1.13.11.3 | - | -